One subsystem of UTI89 (AuReMe/MeneVal), a genome-scale metabolic model of an organism or community that the file does not name: 3 reactions and 6 genes.

1. dTDP-4-amino-4,6-dideoxy-D-glucose:2-oxoglutarate aminotransferase
   2-oxoglutarate + dTDP-viosamine <=> L-glutamate + dTDP-4-dehydro-6-deoxy-α-D-glucopyranose  (cytosol)
   Genes: UTI89_C4347

2. putative transferase
   dTTP + H+ + α-D-glucopyranose 1-phosphate => diphosphate + dTDP-α-D-glucose  (cytosol)
   Genes: (UTI89_C4345 and UTI89_C2310) or (UTI89_C4345) or (UTI89_C2310) or (UTI89_C2241)

3. RfbB, subunit of dTDP-glucose 4,6-dehydratase
   dTDP-α-D-glucose => H2O + dTDP-4-dehydro-6-deoxy-α-D-glucopyranose  (cytosol)
   Genes: (UTI89_C4344) or (UTI89_C2312)

Subsystem: dTDP-N-acetylviosamine biosynthesis